One subsystem of AGORA2 Escherichia coli 93 0624, a genome-scale metabolic model of Escherichia coli 93 0624, version 2.01: 18 reactions and 10 genes.

reaction | equation | compartment | EC | gene rule | PMID
Hydrolysis of L-alanyl-L-aspartate | L-alanyl-L-aspartate + Water ⇌ L-alanine + L-aspartate | cytosol | 3.4.11.23 | (WP_001018194.1 or EC930624_RS17685) or EC930624_RS10745 or EC930624_RS16375 or EC930624_RS20195 or EC930624_RS02860 or EC930624_RS19595 or (EC930624_RS08955 or WP_000133579.1) or (EC930624_RS16510 or EC930624_RS19595) | -
Hydrolysis of L-alanyl-L-glutamine | L-alanyl-L-glutamine + Water ⇌ L-alanine + L-glutamine | cytosol | 3.4.11.23 | (EC930624_RS17685 or WP_001018194.1) or EC930624_RS10745 or EC930624_RS16375 or EC930624_RS20195 or EC930624_RS02860 or EC930624_RS19595 or (EC930624_RS08955 or WP_000133579.1) or (EC930624_RS19595 or EC930624_RS16510) | -
Hydrolysis of L-alanyl-L-glutamate | L-alanyl-L-glutamate + Water ⇌ L-alanine + L-glutamate | cytosol | 3.4.11.23 | (WP_001018194.1 or EC930624_RS17685) or EC930624_RS10745 or EC930624_RS16375 or EC930624_RS20195 or EC930624_RS02860 or EC930624_RS19595 or (EC930624_RS08955 or WP_000133579.1) or (EC930624_RS19595 or EC930624_RS16510) | -
Hydrolysis of L-alanylglycine | L-alanylglycine + Water ⇌ L-alanine + Glycine | cytosol | 3.4.11.23 | (WP_001018194.1 or EC930624_RS17685) or EC930624_RS10745 or EC930624_RS16375 or EC930624_RS20195 or EC930624_RS02860 or EC930624_RS19595 or (EC930624_RS08955 or WP_000133579.1) or (EC930624_RS19595 or EC930624_RS16510) | -
Hydrolysis of L-alanyl-L-histidine | L-alanyl-L-histidine + Water ⇌ L-alanine + L-histidine | cytosol | 3.4.11.23 | (WP_001018194.1 or EC930624_RS17685) or EC930624_RS10745 or EC930624_RS16375 or EC930624_RS20195 or EC930624_RS02860 or EC930624_RS19595 or (EC930624_RS08955 or WP_000133579.1) or (EC930624_RS19595 or EC930624_RS16510) | -
Hydrolysis of L-alanyl-L-leucine | L-alanyl-L-leucine + Water ⇌ L-alanine + L-leucine | cytosol | 3.4.11.23 | (EC930624_RS17685 or WP_001018194.1) or EC930624_RS10745 or EC930624_RS16375 or EC930624_RS20195 or EC930624_RS02860 or EC930624_RS19595 or (EC930624_RS08955 or WP_000133579.1) or (EC930624_RS16510 or EC930624_RS19595) | -
Hydrolysis of L-alanyl-L-threonine | L-alanyl-L-threonine + Water ⇌ L-alanine + L-threonine | cytosol | 3.4.11.23 | (EC930624_RS17685 or WP_001018194.1) or EC930624_RS10745 or EC930624_RS16375 or EC930624_RS20195 or EC930624_RS02860 or EC930624_RS19595 or (EC930624_RS08955 or WP_000133579.1) or (EC930624_RS19595 or EC930624_RS16510) | -
Hydrolysis of L-methionyl-L-alanine | Water + L-methionyl-L-alanine ⇌ L-alanine + L-methionine | cytosol | 3.4.11.23 | (WP_001018194.1 or EC930624_RS17685) or EC930624_RS10745 or EC930624_RS16375 or EC930624_RS20195 or EC930624_RS02860 or EC930624_RS19595 or (WP_000133579.1 or EC930624_RS08955) or (EC930624_RS16510 or EC930624_RS19595) | -
Hydrolysis of Glycyl-L-methionine | Glycyl-L-methionine + Water ⇌ Glycine + L-methionine | cytosol | 3.4.11.23 | (WP_001018194.1 or EC930624_RS17685) or EC930624_RS10745 or EC930624_RS16375 or EC930624_RS20195 or EC930624_RS02860 or EC930624_RS19595 or (WP_000133579.1 or EC930624_RS08955) or (EC930624_RS16510 or EC930624_RS19595) | -
Hydrolysis of Glycyl-L-asparagine | Glycyl-L-asparagine + Water ⇌ L-asparagine + Glycine | cytosol | 3.4.11.23 | (WP_001018194.1 or EC930624_RS17685) or EC930624_RS10745 or EC930624_RS16375 or EC930624_RS20195 or EC930624_RS02860 or EC930624_RS19595 or (WP_000133579.1 or EC930624_RS08955) or (EC930624_RS19595 or EC930624_RS16510) | -
Hydrolysis of Glycyl-L-aspartate | Glycyl-L-aspartate + Water ⇌ L-aspartate + Glycine | cytosol | 3.4.11.23 | (EC930624_RS17685 or WP_001018194.1) or EC930624_RS10745 or EC930624_RS16375 or EC930624_RS20195 or EC930624_RS02860 or EC930624_RS19595 or (WP_000133579.1 or EC930624_RS08955) or (EC930624_RS16510 or EC930624_RS19595) | -
Hydrolysis of Glycyl-L-glutamine | Glycyl-L-glutamine + Water ⇌ L-glutamine + Glycine | cytosol | 3.4.11.23 | (EC930624_RS17685 or WP_001018194.1) or EC930624_RS10745 or EC930624_RS16375 or EC930624_RS20195 or EC930624_RS02860 or EC930624_RS19595 or (WP_000133579.1 or EC930624_RS08955) or (EC930624_RS19595 or EC930624_RS16510) | -
Hydrolysis of Glycyl-L-glutamate | Glycyl-L-glutamate + Water ⇌ L-glutamate + Glycine | cytosol | 3.4.11.23 | (WP_001018194.1 or EC930624_RS17685) or EC930624_RS10745 or EC930624_RS16375 or EC930624_RS20195 or EC930624_RS02860 or EC930624_RS19595 or (EC930624_RS08955 or WP_000133579.1) or (EC930624_RS16510 or EC930624_RS19595) | -
Hydrolysis of Glycylleucine | Glycylleucine + Water ⇌ Glycine + L-leucine | cytosol | 3.4.11.2 | (WP_001018194.1 or EC930624_RS17685) or EC930624_RS10745 or EC930624_RS16375 or EC930624_RS20195 or EC930624_RS02860 or EC930624_RS19595 or (WP_000133579.1 or EC930624_RS08955) or (EC930624_RS16510 or EC930624_RS19595) | -
Hydrolysis of Glycylphenylalanine | Glycylphenylalanine + Water ⇌ Glycine + L-phenylalanine | cytosol | 3.4.11.2 | (EC930624_RS17685 or WP_001018194.1) or EC930624_RS10745 or EC930624_RS16375 or EC930624_RS20195 or EC930624_RS02860 or EC930624_RS19595 or (WP_000133579.1 or EC930624_RS08955) or (EC930624_RS16510 or EC930624_RS19595) | -
Hydrolysis of Prolylglycine | Glycylproline + Water ⇌ Glycine + L-proline | cytosol | 3.4.13.18 | (WP_001018194.1 or EC930624_RS17685) or EC930624_RS10745 or EC930624_RS16375 or EC930624_RS20195 or EC930624_RS02860 or EC930624_RS19595 or (EC930624_RS08955 or WP_000133579.1) or (EC930624_RS16510 or EC930624_RS19595) | -
Hydrolysis of Glycyl-L-tyrosine | Glycyl-L-tyrosine + Water ⇌ Glycine + L-tyrosine | cytosol | 3.4.11.23 | (WP_001018194.1 or EC930624_RS17685) or EC930624_RS10745 or EC930624_RS16375 or EC930624_RS20195 or EC930624_RS02860 or EC930624_RS19595 or (EC930624_RS08955 or WP_000133579.1) or (EC930624_RS19595 or EC930624_RS16510) | -
Gly-Cys aminopeptidase | Gly-Cys + Water → L-cysteine + Glycine | cytosol | - | (WP_001018194.1 or EC930624_RS17685) or EC930624_RS10745 or EC930624_RS16375 or EC930624_RS20195 or EC930624_RS02860 or EC930624_RS19595 or (WP_000133579.1 or EC930624_RS08955) or (EC930624_RS19595 or EC930624_RS16510) | -

Genes: WP_001018194.1, EC930624_RS17685, EC930624_RS10745, EC930624_RS16375, EC930624_RS20195, EC930624_RS02860, EC930624_RS19595, EC930624_RS08955, WP_000133579.1, EC930624_RS16510

Subsystem: Peptide metabolism